Fusobacterium nucleatum subsp nucleatum ATCC 25586 (Bhagyasri20/ScRNA_seq): Transport, Outer Membrane
Organism: Fusobacterium nucleatum
10 reactions.
The model file names no subsystems; reactions are grouped by the subsystem or pathway that their identifiers have in BiGG, VMH, KEGG or MetaCyc, so a group may be only a fragment of its pathway.

1. L-alanyl-L-histidine diffusion extracellular to periplasm
   L-alanyl-L-histidine [extracellular] <=> L-alanyl-L-histidine [periplasm]

2. L-alanyl-L-leucine diffusion extracellular to periplasm
   L-alanyl-L-leucine [extracellular] <=> L-alanyl-L-leucine [periplasm]

3. L-alanyl-L-threonine diffusion extracellular to periplasm
   L-alanyl-L-threonine [extracellular] <=> L-alanyl-L-threonine [periplasm]

4. Glycyl-L-glutamine diffusion extracellular to periplasm
   Glycyl-L-glutamine [extracellular] <=> Glycyl-L-glutamine [periplasm]

5. Glycyl-L-glutamate diffusion extracellular to periplasm
   Glycyl-L-glutamate [extracellular] <=> Glycyl-L-glutamate [periplasm]

6. Glycyl-L-methionine diffusion extracellular to periplasm
   Glycyl-L-methionine [extracellular] <=> Glycyl-L-methionine [periplasm]

7. Glycylphenylalanine diffusion extracellular to periplasm
   Glycylphenylalanine [extracellular] <=> Glycylphenylalanine [periplasm]

8. Chromate diffusion extracellular to periplasm
   Chromate [extracellular] <=> Chromate [periplasm]

9. Glutarate diffusion extracellular to periplasm
   Glutarate [extracellular] <=> Glutarate [periplasm]

10. Butanol diffusion extracellular to periplasm
   Butanol [extracellular] <=> Butanol [periplasm]